One subsystem of C_acetobutylicum (DriesClose/Validation-PaRMMoSaHN), a genome-scale metabolic model of an organism or community that the file does not name: 15 reactions and 8 genes.

1. cellobiose glucohydrolase, EC 3.2.1.21
   H2O + CELB => 2 beta-D-Glucose  (cytosol)
   Genes: BCPNCO_02160 or BCPNCO_03970 or BCPNCO_05680 or BCPNCO_05725 or BCPNCO_07340 or BCPNCO_07355 or BCPNCO_15145 or BCPNCO_19160

2. cellobiose glucohydrolase, EC 3.2.1.21
   H2O + CELB => 2 D-Glucose  (cytosol)
   Genes: BCPNCO_02160 or BCPNCO_03970 or BCPNCO_05680 or BCPNCO_05725 or BCPNCO_07340 or BCPNCO_07355 or BCPNCO_15145 or BCPNCO_19160

3. beta-glucosidase (methyl-alpha-D-glucoside), EC 3.2.1.21
   H2O + alpha-Methyl-D-glucoside <=> D-Glucose + Methanol  (cytosol)
   Genes: BCPNCO_02160 or BCPNCO_03970 or BCPNCO_05680 or BCPNCO_05725 or BCPNCO_07340 or BCPNCO_07355 or BCPNCO_15145 or BCPNCO_19160

4. beta-glucosidase, EC 3.2.1.21
   H2O + beta-Methylglucoside <=> D-Glucose + Methanol  (cytosol)
   Genes: BCPNCO_02160 or BCPNCO_03970 or BCPNCO_05680 or BCPNCO_05725 or BCPNCO_07340 or BCPNCO_07355 or BCPNCO_15145 or BCPNCO_19160

5. beta-D-Glucosyl-2-coumarinate glucohydrolase, EC 3.2.1.21
   H2O + beta-D-Glucosyl-2-coumarinate => D-Glucose + 2-Coumarinate  (cytosol)
   Genes: BCPNCO_02160 or BCPNCO_03970 or BCPNCO_05680 or BCPNCO_05725 or BCPNCO_07340 or BCPNCO_07355 or BCPNCO_15145 or BCPNCO_19160

6. D-Glucoside glucohydrolase, EC 3.2.1.21
   H2O + D-Glucoside => D-Glucose + ROH  (cytosol)
   Genes: BCPNCO_02160 or BCPNCO_03970 or BCPNCO_05680 or BCPNCO_05725 or BCPNCO_07340 or BCPNCO_07355 or BCPNCO_15145 or BCPNCO_19160

7. Cyanoglycoside glucohydrolase, EC 3.2.1.21
   H2O + Cyanoglycoside => D-Glucose + Cyanohydrin  (cytosol)
   Genes: BCPNCO_02160 or BCPNCO_03970 or BCPNCO_05680 or BCPNCO_05725 or BCPNCO_07340 or BCPNCO_07355 or BCPNCO_15145 or BCPNCO_19160
   KEGG R04949; MetaNetX MNXR109242

8. cellobiose glucohydrolase, EC 3.2.1.21
   H2O + beta-Cellobiose => 2 beta-D-Glucose  (cytosol)
   Genes: BCPNCO_02160 or BCPNCO_03970 or BCPNCO_05680 or BCPNCO_05725 or BCPNCO_07340 or BCPNCO_07355 or BCPNCO_15145 or BCPNCO_19160

9. cellobiose glucohydrolase, EC 3.2.1.21
   H2O + alpha-Cellobiose => 2 ALPHA-D-GLUCOSE  (cytosol)
   Genes: BCPNCO_02160 or BCPNCO_03970 or BCPNCO_05680 or BCPNCO_05725 or BCPNCO_07340 or BCPNCO_07355 or BCPNCO_15145 or BCPNCO_19160

10. Cyanoglycoside glucohydrolase, EC 3.2.1.21
   H2O + Cyanoglycoside => beta-D-Glucose + Cyanohydrin  (cytosol)
   Genes: BCPNCO_02160 or BCPNCO_03970 or BCPNCO_05680 or BCPNCO_05725 or BCPNCO_07340 or BCPNCO_07355 or BCPNCO_15145 or BCPNCO_19160

11. Cyanoglycoside glucohydrolase, EC 3.2.1.21
   H2O + Cyanoglycoside => Cyanohydrin + ALPHA-D-GLUCOSE  (cytosol)
   Genes: BCPNCO_02160 or BCPNCO_03970 or BCPNCO_05680 or BCPNCO_05725 or BCPNCO_07340 or BCPNCO_07355 or BCPNCO_15145 or BCPNCO_19160

12. beta-D-Glucosyl-2-coumarinate glucohydrolase, EC 3.2.1.21
   H2O + beta-D-Glucosyl-2-coumarinate => beta-D-Glucose + 2-Coumarinate  (cytosol)
   Genes: BCPNCO_02160 or BCPNCO_03970 or BCPNCO_05680 or BCPNCO_05725 or BCPNCO_07340 or BCPNCO_07355 or BCPNCO_15145 or BCPNCO_19160

13. beta-D-Glucosyl-2-coumarinate glucohydrolase, EC 3.2.1.21
   H2O + beta-D-Glucosyl-2-coumarinate => 2-Coumarinate + ALPHA-D-GLUCOSE  (cytosol)
   Genes: BCPNCO_02160 or BCPNCO_03970 or BCPNCO_05680 or BCPNCO_05725 or BCPNCO_07340 or BCPNCO_07355 or BCPNCO_15145 or BCPNCO_19160

14. 1,4-beta-D-Glucan glucohydrolase, EC 3.2.1.21
   H2O + Cellulose => beta-D-Glucose  (cytosol)
   Genes: BCPNCO_02160 or BCPNCO_03970 or BCPNCO_05680 or BCPNCO_05725 or BCPNCO_07340 or BCPNCO_07355 or BCPNCO_15145 or BCPNCO_19160

15. Extracellular cellulose degradation, EC 3.2.1.21
   499 H2O + Cellulose-e0 => 500 D-Glucose  (extracellular space)
   Genes: BCPNCO_02160 or BCPNCO_03970 or BCPNCO_05680 or BCPNCO_05725 or BCPNCO_07340 or BCPNCO_07355 or BCPNCO_15145 or BCPNCO_19160

Subsystem: alpha-tomatine degradation